Thermotoga_maritima_MSB8_GCF_000008545.1 (wupeng1998/PEAR): Nucleotides
Organism: Thermotoga maritima MSB8
5 reactions and 3 genes.
The model file names no subsystems; reactions are grouped by the subsystem or pathway that their identifiers have in BiGG, VMH, KEGG or MetaCyc, so a group may be only a fragment of its pathway.

- DAMP + DATP <=> 2 DADP in the cytosol. Adenylate kinase (d form), encoded by WP_004081793.1.
- CMP + CTP <=> 2 CDP in the cytosol. Adenylate kinase, encoded by WP_004081793.1.
- CTP + DCMP <=> CDP + DCDP in the cytosol. Adenylate kinase, encoded by WP_004081793.1.
- GTP + H2O => GDP + H+ + Phosphate in the extracellular space. Nucleoside-triphosphatase (GTP) (EC 3.6.1.15, 3.6.1.5, 3.6.5.1, 3.6.5.2, 3.6.5.3, 3.6.5.4, 3.6.5.5, 3.6.5.6), encoded by WP_004082498.1.
- ATP + H+ + Sulfate => Adenosine 5'-phosphosulfate + Diphosphate in the cytosol. Sulfate adenylyltransferase (EC 2.7.7.4), encoded by Unknow.